# Pantothenate and CoA biosynthesis - Clostridium felsineum DSM 7320
KEGG pathway crw00770
Organism: Clostridium felsineum DSM 7320 (Prokaryotes > Bacteria > Clostridia > Clostridium)
The steps and any description are KEGG's general ones. This genome's genes are matched to them by orthology.
Class: Metabolism > Metabolism of cofactors and vitamins

[Pantothenate biosynthesis, valine/L-aspartate => pantothenate (module M00119, complete in this genome)]
Step 1: L-Valine <=> 3-Methyl-2-oxobutanoic acid. L-Valine + 2-Oxoglutarate <=> 3-Methyl-2-oxobutanoic acid + L-Glutamate (R01214, EC 2.6.1.42). Catalysed by branched-chain amino acid aminotransferase: ilvE (CROST_010010), dat_2 (CROST_020040).
Step 2: 3-Methyl-2-oxobutanoic acid => 2-Dehydropantoate. 5,10-Methylenetetrahydrofolate + 3-Methyl-2-oxobutanoic acid + H2O <=> Tetrahydrofolate + 2-Dehydropantoate (R01226, EC 2.1.2.11). Catalysed by 3-methyl-2-oxobutanoate hydroxymethyltransferase: panB (CROST_037740).
Step 3: 2-Dehydropantoate <=> (R)-Pantoate. (R)-Pantoate + NADP+ <=> 2-Dehydropantoate + NADPH + H+ (R02472, EC 1.1.1.169). Catalysed by 2-dehydropantoate 2-reductase: panE_2 (CROST_038030).
Step 4: New starting compound: L-Aspartate => beta-Alanine. L-Aspartate <=> beta-Alanine + CO2 (R00489, EC 4.1.1.11). Catalysed by aspartate 1-decarboxylase: panD (CROST_037760).
Step 5: (R)-Pantoate + beta-Alanine => Pantothenate. ATP + (R)-Pantoate + beta-Alanine <=> AMP + Diphosphate + Pantothenate (R02473, EC 6.3.2.1). Catalysed by pantoate--beta-alanine ligase: panC (CROST_037750).

[Coenzyme A biosynthesis, pantothenate => CoA (module M00120, complete in this genome)]
Step 1: Pantothenate => D-4'-Phosphopantothenate. ATP + Pantothenate <=> ADP + D-4'-Phosphopantothenate (R03018, EC 2.7.1.33). Catalysed by type III pantothenate kinase: coaX (CROST_040790).
Step 2: D-4'-Phosphopantothenate => (R)-4'-Phosphopantothenoyl-L-cysteine. CTP + D-4'-Phosphopantothenate + L-Cysteine <=> CMP + Diphosphate + (R)-4'-Phosphopantothenoyl-L-cysteine (R04231, EC 6.3.2.5). Catalysed by phosphopantothenoylcysteine decarboxylase / phosphopantothenate---cysteine ligase: coaBC (CROST_022970).
Step 3: (R)-4'-Phosphopantothenoyl-L-cysteine => Pantetheine 4'-phosphate. (R)-4'-Phosphopantothenoyl-L-cysteine <=> Pantetheine 4'-phosphate + CO2 (R03269, EC 4.1.1.36). Catalysed by phosphopantothenoylcysteine decarboxylase / phosphopantothenate---cysteine ligase: coaBC.
Step 4: Pantetheine 4'-phosphate <=> Dephospho-CoA. ATP + Pantetheine 4'-phosphate <=> Diphosphate + Dephospho-CoA (R03035, EC 2.7.7.3). Catalysed by pantetheine-phosphate adenylyltransferase: coaD (CROST_023150).
Step 5: Dephospho-CoA => CoA. ATP + Dephospho-CoA <=> ADP + CoA (R00130, EC 2.7.1.24). Catalysed by dephospho-CoA kinase: coaE (CROST_017870).

[Further reactions]
- CoA + Apo-[acyl-carrier protein] => Acyl-carrier protein + Adenosine 3',5'-bisphosphate. CoA + Apo-[acyl-carrier protein] <=> Adenosine 3',5'-bisphosphate + Acyl-carrier protein (R01625, EC 2.7.8.7, 2.7.8.-). Catalysed by holo-[acyl-carrier protein] synthase: acpS (CROST_008520); 4'-phosphopantetheinyl transferase: sfp_1 (CROST_012200), sfp_2 (CROST_018910).
- Pyruvate => (S)-2-Acetolactate. (S)-2-Acetolactate + CO2 <=> 2 Pyruvate (R00226, EC 2.2.1.6). Catalysed by acetolactate synthase I/II/III large subunit: ilvB_1 (CROST_000620), alsS (CROST_000660), ilvB_2 (CROST_040430); acetolactate synthase I/III small subunit: CROST_000610, ilvH (CROST_040490).
- (S)-2-Acetolactate => (R)-2,3-Dihydroxy-3-methylbutanoate. (R)-2,3-Dihydroxy-3-methylbutanoate + NADP+ <=> (S)-2-Acetolactate + NADPH + H+ (R04439, EC 1.1.1.86). Catalysed by ketol-acid reductoisomerase: ilvC (CROST_002890).
- (R)-2,3-Dihydroxy-3-methylbutanoate => 3-Methyl-2-oxobutanoic acid. (R)-2,3-Dihydroxy-3-methylbutanoate <=> 3-Methyl-2-oxobutanoic acid + H2O (R04441, EC 4.2.1.9). Catalysed by dihydroxy-acid dehydratase: ilvD (CROST_040440).
- 3-Ureidopropionate => beta-Alanine. 3-Ureidopropionate + H2O <=> beta-Alanine + CO2 + Ammonia (R00905, EC 3.5.1.6). Catalysed by beta-ureidopropionase / N-carbamoyl-L-amino-acid hydrolase: amaB (CROST_040300).
- Pantetheine => Pantetheine 4'-phosphate. ATP + Pantetheine <=> ADP + Pantetheine 4'-phosphate (R02971, EC 2.7.1.33). Catalysed by type III pantothenate kinase: coaX.
- N-((R)-Pantothenoyl)-L-cysteine => (R)-4'-Phosphopantothenoyl-L-cysteine. ATP + N-((R)-Pantothenoyl)-L-cysteine <=> ADP + (R)-4'-Phosphopantothenoyl-L-cysteine (R04391, EC 2.7.1.33). Catalysed by type III pantothenate kinase: coaX.

[Modules complete in this genome]
- Valine/isoleucine biosynthesis, pyruvate => valine / 2-oxobutanoate => isoleucine (M00019)
- Pantothenate biosynthesis, valine/L-aspartate => pantothenate (M00119)
- Coenzyme A biosynthesis, pantothenate => CoA (M00120)
